SRR9205724.asm1 (Gibbons-Lab/2021_microbiome_course_data): Fatty acid activation
Organism: an organism or community that the file does not name
7 reactions and 4 genes.
The model file names no subsystems; reactions are grouped by the subsystem or pathway that their identifiers have in BiGG, VMH, KEGG or MetaCyc, so a group may be only a fragment of its pathway.

1. Fatty acid  CoA ligase  hexadecanoate, EC 6.2.1.3
   ATP + CoA + Hexadecanoate (n-C16:0) => AMP + Palmitoyl-CoA (n-C16:0CoA) + Diphosphate  (cytosol)
   Genes: k141_102_148 or k141_10_48 or k141_26_23 or k141_26_53

2. Fatty acid  CoA ligase  hexadecenoate
   ATP + CoA + Hexadecenoate (n-C16:1) => AMP + Hexadecenoyl-CoA (n-C16:1CoA) + Diphosphate  (cytosol)
   Genes: k141_102_148 or k141_10_48 or k141_26_23 or k141_26_53

3. Fatty acid  CoA ligase  octadecanoate, EC 6.2.1.3
   ATP + CoA + Octadecanoate (n-C18:0) => AMP + Diphosphate + Stearoyl-CoA (n-C18:0CoA)  (cytosol)
   Genes: k141_102_148 or k141_10_48 or k141_26_23 or k141_26_53

4. Fatty acid  CoA ligase  octadecenoate
   ATP + CoA + Octadecenoate (n-C18:1) => AMP + Octadecenoyl-CoA (n-C18:1CoA) + Diphosphate  (cytosol)
   Genes: k141_102_148 or k141_10_48 or k141_26_23 or k141_26_53

5. Fatty-acid--CoA ligase
   ATP + CoA + Vaccenic acid => AMP + Diphosphate + Vaccenyl coenzyme A  (cytosol)
   Genes: k141_102_148 or k141_10_48 or k141_26_23

6. Linoleic acid:CoA ligase (AMP-forming), EC 6.2.1.3
   ATP + CoA + Linoleic acid (all cis C18:2) n-6 => AMP + Linoleic coenzyme A + Diphosphate  (cytosol)
   Genes: k141_102_148 or k141_10_48 or k141_26_23 or k141_26_53

7. Fatty-acid--CoA ligase (octanoate), EC 6.2.1.3
   ATP + CoA + Octanoate (n-C8:0) => AMP + Octanoyl-CoA (n-C8:0CoA) + Diphosphate  (cytosol)
   Genes: k141_102_148 or k141_10_48 or k141_26_23 or k141_26_53